One subsystem of SRR9220310.asm1 (Gibbons-Lab/2021_microbiome_course_data), a genome-scale metabolic model of an organism or community that the file does not name: 3 reactions and 1 gene.
The model file names no subsystems; reactions are grouped by the subsystem or pathway that their identifiers have in BiGG, VMH, KEGG or MetaCyc, so a group may be only a fragment of its pathway.

reaction | equation | compartment | EC | gene rule | PMID
Benzoylsuccinyl-CoA thiolase | CoA + 4 H+ + O-Succinylbenzoyl-CoA <-> Benzoyl-CoA + Succinyl-CoA | cytosol | - | - | -
Benzaldehyde dehydrogenase | Benzaldehyde + H2O + NAD+ <-> Benzoate + 2 H+ + NADH | cytosol | 1.2.1.28, 1.2.1.29 | - | -
Benzoate CoA ligase | ATP + Benzoate + CoA + 4 H+ -> AMP + Benzoyl-CoA + Diphosphate | cytosol | 6.2.1.25 | k141_44_8 | -

Subsystem: Aromatic Compound degradation